A KEGG organism pathway
Organism: Brucella anthropi ATCC 49188 (Prokaryotes > Bacteria > Alphaproteobacteria > Brucella)
Genes are placed on KEGG's reference pathway by orthology. The organism may not use every step.

Reactions
- (5S,6S)-6-Amino-5-hydroxycyclohexa-1,3-diene-1-carboxylate <=> (1R,6S)-6-Amino-5-oxocyclohex-2-ene-1-carboxylate (R09707, EC 5.3.3.17). Catalysed by trans-2,3-dihydro-3-hydroxyanthranilate isomerase: Oant_1819.
- 5-Methylphenazine-1-carboxylate => Pyocyanine. 5-Methylphenazine-1-carboxylate + NADH + Oxygen <=> Pyocyanine + NAD+ + CO2 + H2O (R11346, EC 1.14.13.218). Catalysed by 5-methylphenazine-1-carboxylate 1-monooxygenase: Oant_3996.
- Phenazine-1-carboxylate => 1-Hydroxyphenazine. Phenazine-1-carboxylate + NADH + Oxygen + H+ <=> 1-Hydroxyphenazine + NAD+ + CO2 + H2O (R11578, EC 1.14.13.218). Catalysed by 5-methylphenazine-1-carboxylate 1-monooxygenase: Oant_3996.

The pathway described above: Phenazine biosynthesis - Brucella anthropi ATCC 49188
KEGG pathway oan00405
Class: Metabolism > Biosynthesis of other secondary metabolites
